One subsystem of C_perfringens_C36 (behzadk/ParaGEM), a genome-scale metabolic model of an organism or community that the file does not name: 6 reactions and 1 gene.
The model file names no subsystems; reactions are grouped by the subsystem or pathway that their identifiers have in BiGG, VMH, KEGG or MetaCyc, so a group may be only a fragment of its pathway.

- (R)-3-Hydroxydecanoyl-[acyl-carrier protein] + Coenzyme A <-> Acyl carrier protein + (R)-Hydroxydecanoyl-CoA in the cytosol. 3 Hydroxyacyl ACPCoA Transacylase, no gene assigned.
- (R)-3-Hydroxyhexanoyl-[acyl-carrier protein] + Coenzyme A <-> Acyl carrier protein + (R)-Hydroxyhexanoyl-CoA in the cytosol. 3 Hydroxyacyl ACPCoA Transacylase, no gene assigned.
- (R)-3-Hydroxyoctanoyl-[acyl-carrier protein] + Coenzyme A <-> Acyl carrier protein + (R)-Hydroxyoctanoyl-CoA in the cytosol. 3 Hydroxyacyl ACPCoA Transacylase, no gene assigned.
- 3-Oxooctanoyl-CoA + H+ + Nicotinamide adenine dinucleotide phosphate - reduced <-> Nicotinamide adenine dinucleotide phosphate + (R)-Hydroxyoctanoyl-CoA in the cytosol. 3R  3 Hydroxyacyl CoANADP oxidoreductase (EC 1.1.1.36), encoded by DSM11782_01993.
- 3-Oxohexanoyl-CoA + H+ + Nicotinamide adenine dinucleotide phosphate - reduced <-> Nicotinamide adenine dinucleotide phosphate + (R)-Hydroxyhexanoyl-CoA in the cytosol. 3R  3 Hydroxyacyl CoANADP oxidoreductase (EC 1.1.1.36), encoded by DSM11782_01993.
- 3-Oxodecanoyl-CoA + H+ + Nicotinamide adenine dinucleotide phosphate - reduced <-> Nicotinamide adenine dinucleotide phosphate + (R)-Hydroxydecanoyl-CoA in the cytosol. 3R  3 Hydroxyacyl CoANADP oxidoreductase (EC 1.1.1.36), encoded by DSM11782_01993.

Subsystem: PHAs Metabolism